Glycolysis / Gluconeogenesis in an organism or community that the file does not name
Subsystem of model_spneumoniaeR6 (BioSystemsUM/BioISO), a genome-scale metabolic model of an organism or community that the file does not name. It holds 22 reactions and 26 genes.

- alpha-D-Glucose ⇌ beta-D-Glucose in the cytoplasmic. alpha-D-Glucose<=>beta-D-Glucose (EC 5.1.3.3), encoded by galM [spr0065].
- ATP + beta-D-Glucose → beta-D-Glucose 6-phosphate + ADP in the cytoplasmic. ATP+beta-D-Glucose=>ADP+beta-D-Glucose6-phosphate (EC 2.7.1.1, 2.7.1.2), encoded by glcK [spr0584].
- beta-D-Glucose 6-phosphate ⇌ beta-D-Fructose 6-phosphate in the cytoplasmic. beta-D-Glucose6-phosphate<=>beta-D-Fructose6-phosphate (EC 5.3.1.9), encoded by pgi [spr1882].
- beta-D-Fructose 6-phosphate + ATP → ADP + beta-D-Fructose 1,6-bisphosphate in the cytoplasmic. ATP+beta-D-Fructose6-phosphate=>ADP+beta-D-Fructose1,6-bisphosphate (EC 2.7.1.11), encoded by pfkA [spr0796] or fruB [spr0779] or lacC [spr1074].
- beta-D-Fructose 1,6-bisphosphate ⇌ D-Glyceraldehyde 3-phosphate + Glycerone phosphate in the cytoplasmic. beta-D-Fructose1,6-bisphosphate<=>Glyceronephosphate+D-Glyceraldehyde3-phosphate (EC 4.1.2.13), encoded by fba [spr0530].
- D-Glyceraldehyde 3-phosphate ⇌ Glycerone phosphate in the cytoplasmic. D-Glyceraldehyde3-phosphate<=>Glyceronephosphate (EC 5.3.1.1), encoded by tpiA [spr1432].
- D-Glyceraldehyde 3-phosphate + Orthophosphate + NAD+ → NADH + H+ + 3-Phospho-D-glyceroyl phosphate in the cytoplasmic. D-Glyceraldehyde3-phosphate+Orthophosphate+NAD+=>3-Phospho-D-glyceroylphosphate+NADH+H+ (EC 1.2.1.12, 1.2.1.59), encoded by gapA [spr1825].
- 3-Phospho-D-glyceroyl phosphate + ADP ⇌ ATP + 3-Phospho-D-glycerate in the cytoplasmic. ADP+3-Phospho-D-glyceroylphosphate<=>ATP+3-Phospho-D-glycerate (EC 2.7.2.3), encoded by pgk [spr0441].
- 2-Phospho-D-glycerate ⇌ 3-Phospho-D-glycerate in the cytoplasmic. 2-Phospho-D-glycerate<=>3-Phospho-D-glycerate (EC 5.4.2.1), encoded by gpmB [spr0219] or gpmB [spr0887] or gpmA [spr1499].
- H2O + D-Glyceraldehyde 3-phosphate + NADP+ → H+ + 3-Phospho-D-glycerate + NADPH in the cytoplasmic. D-Glyceraldehyde3-phosphate+NADP++H2O=>3-Phospho-D-glycerate+NADPH+H+ (EC 1.2.1.9), encoded by gapN [spr1028].
- alpha-D-Glucose 6-phosphate ⇌ beta-D-Fructose 6-phosphate in the cytoplasmic. alpha-D-Glucose6-phosphate<=>beta-D-Fructose6-phosphate (EC 5.3.1.9), encoded by pgi [spr1882].
- alpha-D-Glucose 6-phosphate ⇌ beta-D-Glucose 6-phosphate in the cytoplasmic. alpha-D-Glucose6-phosphate<=>beta-D-Glucose6-phosphate (EC 5.1.3.15, 5.3.1.9), encoded by pgi [spr1882].
- Enzyme N6-(dihydrolipoyl)lysine + Acetyl-CoA ⇌ CoA + [Dihydrolipoyllysine-residue acetyltransferase] S-acetyldihydrolipoyllysine in the cytoplasmic. Acetyl-CoA+EnzymeN6-(dihydrolipoyl)lysine<=>CoA+[Dihydrolipoyllysine-residueacetyltransferase]S-acetyldihydrolipoyllysine (EC 2.3.1.12), encoded by acoC [spr1049].
- alpha-D-Glucose + ATP → alpha-D-Glucose 6-phosphate + ADP in the cytoplasmic. ATP+alpha-D-Glucose=>ADP+alpha-D-Glucose6-phosphate (EC 2.7.1.1, 2.7.1.2), encoded by glcK [spr0584].
- D-Glucose 1-phosphate ⇌ alpha-D-Glucose 6-phosphate in the cytoplasmic. D-Glucose1-phosphate<=>alpha-D-Glucose6-phosphate (EC 5.4.2.2), encoded by pgm [spr1351].
- 2-Phospho-D-glycerate ⇌ H2O + Phosphoenolpyruvate in the cytoplasmic. 2-Phospho-D-glycerate<=>Phosphoenolpyruvate+H2O (EC 4.2.1.11), encoded by eno [spr1036].
- Phosphoenolpyruvate + ADP → Pyruvate + ATP in the cytoplasmic. ADP+Phosphoenolpyruvate=>ATP+Pyruvate (EC 2.7.1.40), encoded by pykF [spr0797].
- Thiamin diphosphate + Pyruvate → 2-(alpha-Hydroxyethyl)thiamine diphosphate + CO2 in the cytoplasmic. Pyruvate+Thiamindiphosphate=>2-(alpha-Hydroxyethyl)thiaminediphosphate+CO2 (EC 1.2.4.1, 2.2.1.6, 4.1.1.1), encoded by ilvH [spr0402] or ilvB [spr0401].
- 2-(alpha-Hydroxyethyl)thiamine diphosphate + Enzyme N6-(lipoyl)lysine → Thiamin diphosphate + [Dihydrolipoyllysine-residue acetyltransferase] S-acetyldihydrolipoyllysine in the cytoplasmic. 2-(alpha-Hydroxyethyl)thiaminediphosphate+EnzymeN6-(lipoyl)lysine=>[Dihydrolipoyllysine-residueacetyltransferase]S-acetyldihydrolipoyllysine+Thiamindiphosphate (EC 1.2.4.1), no gene assigned.
- NADH + H+ + Pyruvate → (S)-Lactate + NAD+ in the cytoplasmic. Pyruvate+NADH+H+=>(S)-Lactate+NAD+ (EC 1.1.1.27), encoded by ldh [spr1100].
- Enzyme N6-(dihydrolipoyl)lysine + NAD+ ⇌ NADH + H+ + Enzyme N6-(lipoyl)lysine in the cytoplasmic. EnzymeN6-(dihydrolipoyl)lysine+NAD+<=>EnzymeN6-(lipoyl)lysine+NADH+H+ (EC 1.8.1.4), encoded by acoL [spr1048].
- Ethanol + NAD+ ⇌ NADH + H+ + Acetaldehyde in the cytoplasmic. Ethanol+NAD+<=>Acetaldehyde+NADH+H+ (EC 1.1.1.1, 1.1.1.71), encoded by adh [spr1866] or adh2 [spr1963] or adhP [spr0262] or adhE [spr1837] or adhB [spr1670].

Genes: pgk, tpiA, galM, gapA, pfkA, fruB, lacC, ilvH, ilvB, acoC, pykF, glcK, fba, pgm, gpmB, gpmA, pgi, ldh, eno, acoL, adh, adh2, adhP, adhE, adhB, gapN